Ubiquinone and other terpenoid-quinone biosynthesis - Chlamydia trachomatis D-LC
KEGG pathway ctf00130
Organism: Chlamydia trachomatis D-LC (Prokaryotes > Bacteria > Chlamydiota > Chlamydia)
Genes are placed on KEGG's reference pathway by orthology. The organism may not use every step.
Class: Metabolism > Metabolism of cofactors and vitamins

Reactions
- 4-Hydroxybenzoate + all-trans-Polyprenyl diphosphate => 4-Hydroxy-3-polyprenylbenzoate. all-trans-Polyprenyl diphosphate + 4-Hydroxybenzoate <=> 4-Hydroxy-3-polyprenylbenzoate + Diphosphate (R05000, EC 2.5.1.39). Catalysed by 4-hydroxybenzoate polyprenyltransferase: ubiA (CTDLC_0219).
- 2-Methoxy-6-all-trans-polyprenyl-1,4-benzoquinol => 5-Methoxy-2-methyl-3-(all-trans-polyprenyl)benzene-1,4-diol. S-Adenosyl-L-methionine + 2-Methoxy-6-all-trans-polyprenyl-1,4-benzoquinol <=> S-Adenosyl-L-homocysteine + 5-Methoxy-2-methyl-3-(all-trans-polyprenyl)benzene-1,4-diol (R09737, EC 2.1.1.201). Catalysed by demethylmenaquinone methyltransferase / 2-methoxy-6-polyprenyl-1,4-benzoquinol methylase: ubiE (CTDLC_0428).
- Demethylmenaquinol => Menaquinol. Demethylmenaquinol + S-Adenosyl-L-methionine <=> Menaquinol + S-Adenosyl-L-homocysteine (R09736, EC 2.1.1.163). Catalysed by demethylmenaquinone methyltransferase / 2-methoxy-6-polyprenyl-1,4-benzoquinol methylase: ubiE.
- 4-Hydroxy-3-polyprenylbenzoate => 2-Polyprenylphenol. 2-Polyprenylphenol + CO2 <=> 4-Hydroxy-3-polyprenylbenzoate (R04985, EC 4.1.1.98). Catalysed by flavin prenyltransferase: ubiX (CTDLC_0220).
- 3-[(1-Carboxyvinyl)oxy]benzoate => 6-Amino-6-deoxyfutalosine. S-Adenosyl-L-methionine + 3-[(1-Carboxyvinyl)oxy]benzoate + H2O <=> 6-Amino-6-deoxyfutalosine + L-Methionine + HCO3- (R10667, EC 2.5.1.120). Catalysed by aminodeoxyfutalosine synthase: CTDLC_0426.
- Dehypoxanthine futalosine => Cyclic dehypoxanthine futalosine. Dehypoxanthine futalosine + S-Adenosyl-L-methionine <=> Cyclic dehypoxanthine futalosine + 5'-Deoxyadenosine + L-Methionine (R08588, EC 1.21.98.1). Catalysed by cyclic dehypoxanthinyl futalosine synthase: CTDLC_0767.
- 2-Polyprenyl-6-methoxy-1,4-benzoquinone + S-Adenosyl-L-methionine <=> 2-Polyprenyl-3-methyl-6-methoxy-1,4-benzoquinone + S-Adenosyl-L-homocysteine (R08774). Catalysed by demethylmenaquinone methyltransferase / 2-methoxy-6-polyprenyl-1,4-benzoquinol methylase: ubiE.
